One subsystem of AGORA2 Salmonella enterica subsp enterica serovar Enteritidis str 648901 16 16, a genome-scale metabolic model of Salmonella enterica subsp enterica serovar Enteritidis str 648901 16 16, version 2.01: 3 reactions and 4 genes.

reaction | equation | compartment | EC | gene rule | PMID
Se-Adenosylselenohomocysteine Hydrolase | H2O + Se-Adenosylselenohomocysteine => Adenosine + Selenohomocysteine | cytosol | 3.3.1.1 | WP_001007166.1 | -
Selenophosphate Synthase | ATP + H2O + Selenide => AMP + phosphate + Selenophosphate | cytosol | 2.7.9.3 | SEEE1616_RS34390 or WP_000434523.1 | -
selenocysteine synthase | Selenophosphate + L-Seryl-tRNA(Sec) => H+ + phosphate + L-Selenocysteinyl-tRNA(Sec) | cytosol | 2.9.1.1 | WP_000933988.1 | -

Subsystem: Selenoamino acid metabolism